# Cardiolipin Biosynthesis CL(8:0/13:0/i-15:0/a-17:0) (SMP0227799)

Organism: Homo sapiens
Category: Metabolite Pathway / Metabolic

## Reactions among these elements
1. Dihydroxyacetone phosphate + NADH => Glycerol 3-phosphate + NAD; catalysed by Glycerol-3-phosphate dehydrogenase [NAD(+)], cytoplasmic (GPD1)
2. Octanoyl-CoA + Glycerol 3-phosphate => Coenzyme A + LysoPA(8:0/0:0); catalysed by Glycerol-3-phosphate acyltransferase (GPAM)
3. LysoPA(8:0/0:0) + Tridecanoyl-CoA => Coenzyme A + PA(8:0/13:0); catalysed by 1-Acyl-sn-glycerol-3-phosphate acyltransferase epsilon

## Proteins
Glycerol-3-phosphate dehydrogenase [NAD(+)], cytoplasmic (GPD1, P21695); 1-Acyl-sn-glycerol-3-phosphate acyltransferase epsilon (AGPAT5, Q9NUQ2); Phosphatidate cytidylyltransferase 2 (CDS2, O95674); CDP-diacylglycerol--glycerol-3-phosphate 3-phosphatidyltransferase, mitochondrial (PGS1, Q32NB8); Phosphatidylglycerophosphatase and protein-tyrosine phosphatase 1 (PTPMT1, Q8WUK0); Cardiolipin synthase (CRLS1, Q9UJA2); Glycerol-3-phosphate acyltransferase

## Genes in the diagram
GPAM

## Metabolites
CDP-DG(i-15:0/a-17:0); Coenzyme A; Cytidine monophosphate; Cytidine triphosphate; Dihydroxyacetone phosphate; Glycerol 3-phosphate; Hydrogen Ion; LysoPA(8:0/0:0); NAD; NADH; Octanoyl-CoA; PA(8:0/13:0); PG(16:0/16:0); Phosphate; Pyrophosphate; Tridecanoyl-CoA; Water

## Description
Cardiolipin (CL) is an important component of the inner mitochondrial membrane where it constitutes about 20% of the total lipid composition. It is essential for the optimal function of numerous enzymes that are involved in mitochondrial energy metabolism (Wikipedia). Cardiolipin biosynthesis occurs mainly in the mitochondria, but there also exists an alternative synthesis route for CDP-diacylglycerol that takes place in the endoplasmic reticulum. This second route may supplement this pathway. All membrane-localized enzymes are coloured dark green in the image. First, dihydroxyacetone phosphate (or glycerone phosphate) from glycolysis is used by the cytosolic enzyme glycerol-3-phosphate dehydrogenase [NAD(+)] to synthesize sn-glycerol 3-phosphate. Second, the mitochondrial outer membrane enzyme glycerol-3-phosphate acyltransferase esterifies an acyl-group to the sn-1 position of sn-glycerol 3-phosphate to form 1-acyl-sn-glycerol 3-phosphate (lysophosphatidic acid or LPA). Third, the enzyme 1-acyl-sn-glycerol-3-phosphate acyltransferase converts LPA into phosphatidic acid (PA or 1,2-diacyl-sn-glycerol 3-phosphate) by esterifying an acyl-group to the sn-2 position of the glycerol backbone. PA is then transferred to the inner mitochondrial membrane to continue cardiolipin synthesis. Fourth, magnesium-dependent phosphatidate cytidylyltransferase catalyzes the conversion of PA into CDP-diacylglycerol. Fifth, CDP-diacylglycerol--glycerol-3-phosphate 3-phosphatidyltransferase synthesizes phosphatidylglycerophosphate (PGP). Sixth, phosphatidylglycerophosphatase and protein-tyrosine phosphatase dephosphorylates PGP to form phosphatidylglycerol (PG). Last, cardiolipin synthase catalyzes the synthesis of cardiolipin by transferring a phosphatidyl group from a second CDP-diacylglycerol to PG. It requires a divalent metal cation cofactor.

## References
PMID 16678169, PMID 21173190, PMID 22409430, PMID 16460752, PMID 24549054, PMID 7772607, PMID 14702039, PMID 17974005